iIS312_Trypomastigote_20260219_7027 (ranaabarghout/kinGEMs): genome-scale metabolic model of an organism or community that the file does not name
File iIS312_Trypomastigote_20260219_7027.xml in the GitHub repository ranaabarghout/kinGEMs.

The model has 810 reactions, 606 metabolites and 312 genes. Metabolites by compartment: cytosol 265, mitochondria 150, peroxisome/glyoxysome 82, extracellular space 46, nucleus 33, endoplasmic reticulum 30.
The model file names no subsystems; reactions are grouped by the subsystem or pathway that their identifiers have in BiGG, VMH, KEGG or MetaCyc, so a group may be only a fragment of its pathway.

Subsystems (reactions, genes):
- Reactions with no subsystem: 131, 103
- Transport: 127, 0
- Exchange and demand reactions: 86, 0
- Transport, extracellular: 40, 1
- Transport, Mitochondrial: 35, 0
- Purine metabolism: 30, 33
- Glycolysis / Gluconeogenesis: 28, 30
- Fatty acid biosynthesis: 24, 10
- Nucleotide Salvage Pathway: 23, 26
- Glycerophospholipid metabolism: 22, 19
- Pentose phosphate pathway: 19, 13
- tRNA charging: 17, 20
- Transport, Peroxisomal: 15, 0
- Transport, Nuclear: 14, 0
- Fatty Acid Degradation: 14, 10
- Citric Acid Cycle: 13, 15
- Transport, Glycosomal: 11, 0
- Oxidative Phosphorylation: 10, 24
- Pyruvate metabolism: 9, 9
- Glutamate metabolism: 8, 7
- Pyrimidine metabolism: 8, 3
- Steroid biosynthesis: 8, 8
- Inositol phosphate metabolism: 8, 18
- Other: 8, 3
- Arginine and proline metabolism: 7, 7
- Alanine and Aspartate Metabolism: 6, 7
- Alternate Carbon Metabolism: 6, 7
- Cysteine Metabolism: 6, 5
- Transport, Endoplasmic Reticular: 6, 0
- Cell Envelope Biosynthesis: 5, 6
- Cofactor and Prosthetic Group Biosynthesis: 5, 5
- Purine and Pyrimidine Biosynthesis: 5, 7
- Sphingolipid metabolism: 5, 10
- Glutathione metabolism: 4, 3
- Valine, leucine and isoleucine degradation: 4, 4
- Glycine, serine and threonine metabolism: 3, 3
- Aminosugars metabolism: 3, 3
- Fructose and mannose metabolism: 3, 4
- Valine, leucine, and isoleucine metabolism: 3, 4
- Methionine Metabolism: 3, 4
- Proline Metabolism: 2, 1
- Anaplerotic Reactions: 2, 2
- C4 photosynthetic carbon assimilation cycle, NAD-ME type: 2, 0
- Fatty acid synthesis: 2, 3
- Galactose metabolism: 2, 3
- Threonine and Lysine Metabolism: 2, 2
- Biomass and maintenance functions: 2, 0
- glycerol degradation I: 1, 0
- NAD Metabolism: 1, 1
- Glycerolipid metabolism: 1, 1
- Glyoxylate Metabolism: 1, 1
- Tyrosine metabolism: 1, 2
- Purine catabolism: 1, 1
- Caprolactam degradation: 1, 1
- type IV lipoteichoic acid biosynthesis (S. pneumoniae): 1, 0
- Fatty acid activation: 1, 7
- Nicotinate and nicotinamide metabolism: 1, 1
- Nitrogen metabolism: 1, 1
- Urea cycle/amino group metabolism: 1, 1
- Pentose and glucuronate interconversions: 1, 1
- Streptomycin biosynthesis: 1, 1

Biomass reaction BIOMASS_t_cruzi: 1.241 3-Phospho-D-glycerate + 2.097 Acetyl-CoA + 1.236 2-Oxoglutarate + 0.4281 L-Alanine + 0.2557 L-Arginine + 0.0932 L-Asparagine + 0.1728 L-Aspartate + 35.115 ATP C10H12N5O13P3 + 0.0672 L-Cysteine + 0.397 D-Erythrose 4-phosphate + 0.0565 Ergosterol + 0.428 Glyceraldehyde 3-phosphate + 0.712 Beta D glucose 6 phosphate C6H11O9P + 0.1458 L-Glutamine + 0.2134 L-Glutamate + 0.2297 Glycine + 0.1023 GMP + 33.475 H2O + 0.096 L-Histidine + 0.106 L-Isoleucine + 0.3271 L-Leucine + 0.1184 L-Lysine + 0.0804 L-Methionine + 3.015 Nicotinamide adenine dinucleotide + 14.405 Nicotinamide adenine dinucleotide phosphate - reduced + 8.066 Ammonium + 1.785 Oxaloacetate + 0.642 Phosphoenolpyruvate + 0.1049 L-Phenylalanine + 0.2059 L-Proline + 2.994 Pyruvate + 0.445 Alpha-D-Ribose 5-phosphate + 0.3193 L-Serine + 0.2134 L-Threonine + 0.0593 UMP + 0.255 L-Valine => 35.115 ADP C10H12N5O10P2 + 2.852 CO2 + 2.097 Coenzyme A + 33.475 H+ + 3.015 Nicotinamide adenine dinucleotide - reduced + 14.405 Nicotinamide adenine dinucleotide phosphate + 33.475 Phosphate

Biomass reaction BIOMASS_trypo: 1.241 3-Phospho-D-glycerate + 2.097 Acetyl-CoA + 1.236 2-Oxoglutarate + 0.4281 L-Alanine + 0.2557 L-Arginine + 0.0932 L-Asparagine + 0.1728 L-Aspartate + 35.115 ATP C10H12N5O13P3 + 0.0672 L-Cysteine + 0.0565 Ergosterol + 0.712 Beta D glucose 6 phosphate C6H11O9P + 0.1458 L-Glutamine + 0.2134 L-Glutamate + 0.2297 Glycine + 32.205 H2O + 0.096 L-Histidine + 0.106 L-Isoleucine + 0.3271 L-Leucine + 0.1184 L-Lysine + 0.0804 L-Methionine + 3.015 Nicotinamide adenine dinucleotide + 13.135 Nicotinamide adenine dinucleotide phosphate - reduced + 8.066 Ammonium + 1.785 Oxaloacetate + 0.642 Phosphoenolpyruvate + 0.1049 L-Phenylalanine + 0.2059 L-Proline + 2.994 Pyruvate + 0.3193 L-Serine + 0.2134 L-Threonine + 0.255 L-Valine => 35.115 ADP C10H12N5O10P2 + 2.852 CO2 + 2.097 Coenzyme A + 32.205 H+ + 3.015 Nicotinamide adenine dinucleotide - reduced + 13.135 Nicotinamide adenine dinucleotide phosphate + 33.475 Phosphate